One subsystem of AGORA2 Campylobacter jejuni subsp jejuni 55037, a genome-scale metabolic model of Campylobacter jejuni subsp jejuni 55037, version 2.01: 23 reactions and 15 genes.

reaction | equation | compartment | EC | gene rule | PMID
dihydroxy-acid dehydratase (2,3-dihydroxy-3-methylbutanoate) | (R)-2,3-Dihydroxy-3-methylbutanoate → 3-methyl-2-oxobutanoate + H2O | cytosol | 4.2.1.9 | 889218.3.1382.peg | -
3-methyl-2-oxobutanoate synthase | 3-Carboxy-3-hydroxy-4-methylpentanoate + CoA + H+ ⇌ 3-methyl-2-oxobutanoate + Acetyl-CoA + H2O | cytosol | 2.3.3.13, 4.1.3.12 | 889218.3.447.peg | -
Valine Transaminase | 2-Oxoglutarate + L-valine ⇌ 3-methyl-2-oxobutanoate + L-glutamate | cytosol | 2.6.1.42, 2.6.1.6 | 889218.3.1321_18.peg | -
Isoleucine Transaminase | 2-Oxoglutarate + L-isoleucine ⇌ 3-methyl-2-oxopentanoate + L-glutamate | cytosol | 2.6.1.42 | 889218.3.1321_18.peg | -
2-oxoisovalerate dehydrogenase (acylating; 3-methyl-2-oxopentanoate) | 3-methyl-2-oxopentanoate + CoA + NAD+ → 2-methylbutanoyl-CoA(4-) + CO2 + NADH | cytosol | 1.2.1.25 | - | -
Leucine Transaminase | 2-Oxoglutarate + L-leucine ⇌ 4-methyl-2-oxopentanoate + L-glutamate | cytosol | 2.6.1.42, 2.6.1.6, 2.6.1.67 | 889218.3.1321_18.peg | -
2-oxoisovalerate dehydrogenase (acylating; 4-methyl-2-oxopentaoate) | 4-methyl-2-oxopentanoate + CoA + NAD+ ⇌ CO2 + Isovaleryl-CoA + NADH | cytosol | 1.2.1.25 | - | -
(2R,3S)-3-methylmalate:NAD+ oxidoreductase | D-erythro-3-Methylmalate + NAD+ → 2-Oxobutanoate + CO2 + NADH | cytosol | - | 889218.3.448.peg | -
(S)-2-Aceto-2-hydroxybutanoate pyruvate-lyase (carboxylating) | 2-Oxobutanoate + Hydroxy ethyl Thiamin diphosphate ⇌ (S)-2-Aceto-2-hydroxybutanoate + Thiamine diphosphate | cytosol | 2.2.1.6 | 889218.3.794_7.peg or 889218.3.795_6.peg | -
(S)-2-Aceto-2-hydroxybutanoate isomerase | (S)-2-Aceto-2-hydroxybutanoate ⇌ (R)-3-Hydroxy-3-methyl-2-oxopentanoate | cytosol | 1.1.1.86, 5.4.99.3 | (CJE12_RS08060 or WP_002866493.1) or (CJE12_RS08060 or WP_002866493.1) | -
(R)-2,3-Dihydroxy-3-methylpentanoate:NADP+ oxidoreductase | (R)-2,3-Dihydroxy-3-methylpentanoate + NADP+ ⇌ (R)-3-Hydroxy-3-methyl-2-oxopentanoate + H+ + NADPH | cytosol | 1.1.1.86 | (CJE12_RS08060 or WP_002866493.1) or (WP_002866493.1 or CJE12_RS08060) | -
ketol-acid reductoisomerase (2-Acetolactate) | (S)-2-Aceto-2-hydroxybutanoate + H+ + NADPH ⇌ (R)-2,3-Dihydroxy-3-methylpentanoate + NADP+ | cytosol | 1.1.1.86 | 889218.3.49.peg | -
Dihydroxy-acid dehydratase (2,3-dihydroxy-3-methylpentanoate) | (R)-2,3-Dihydroxy-3-methylpentanoate → 3-methyl-2-oxopentanoate + H2O | cytosol | 4.2.1.9 | 889218.3.1382.peg | -
pyruvatethiamin diphosphate acetaldehydetransferase | H+ + Pyruvate + Thiamine diphosphate → CO2 + Hydroxy ethyl Thiamin diphosphate | cytosol | 2.2.1.6 | (CJE12_RS04255 and (WP_002852211.1 or CJE12_RS04260)) or WP_002866451.1 | -
2-Acetolactate pyruvate-lyase (carboxylating) | (S)-2-Acetolactate + Thiamine diphosphate ⇌ Hydroxy ethyl Thiamin diphosphate + Pyruvate | cytosol | 2.2.1.6 | 889218.3.794_7.peg or 889218.3.795_6.peg | -
acetolactate synthase | H+ + 2 Pyruvate → (S)-2-Acetolactate + CO2 | cytosol | 2.2.1.6 | WP_002866451.1 | -
(S)-2-Acetolactate isomerase | (S)-2-Acetolactate ⇌ 2-Oxo-3-hydroxyisovalerate | cytosol | 5.4.99.3, 1.1.1.86 | 889218.3.49.peg | -
ketol-acid reductoisomerase (2,3-dihydroxy-3-methylbutanoate) | (R)-2,3-Dihydroxy-3-methylbutanoate + NADP+ ⇌ 2-Oxo-3-hydroxyisovalerate + H+ + NADPH | cytosol | 1.1.1.86 | 889218.3.49.peg | -
ketol-acid reductoisomerase (2,3-dihydroxy-3-methylbutanoate) | (R)-2,3-Dihydroxy-3-methylbutanoate + NADP+ ⇌ (S)-2-Acetolactate + H+ + NADPH | cytosol | 1.1.1.86 | 889218.3.49.peg | -
3-isopropylmalate dehydrogenase (EC 1.1.1.85) | 3-Carboxy-2-hydroxy-4-methylpentanoate + NAD+ ⇌ 3-Carboxy-4-methyl-2-oxopentanoate + H+ + NADH | cytosol | 1.1.1.85 | 889218.3.448.peg | -
2-Oxo-4-methyl-3-carboxypentanoate decarboxylation | 3-Carboxy-4-methyl-2-oxopentanoate + H+ → 4-methyl-2-oxopentanoate + CO2 | cytosol | 1.1.1.85 | - | -
3-isopropylmalate dehydratase | 3-Carboxy-2-hydroxy-4-methylpentanoate ⇌ 2-Isopropylmaleate + H2O | cytosol | 4.2.1.33 | 889218.3.449_15.peg or 889218.3.450_16.peg | -
2-isopropylmalate hydratase | 2-Isopropylmaleate + H2O ⇌ 3-Carboxy-3-hydroxy-4-methylpentanoate | cytosol | 4.2.1.33 | 889218.3.449_15.peg or 889218.3.450_16.peg | -

Subsystem: Valine, leucine, and isoleucine metabolism